One subsystem of AGORA 1.03 Coprococcus catus GD/7, a genome-scale metabolic model of Coprococcus catus GD/7: 49 reactions and 24 genes.

- CMP + 2 proton + Plasmenylethanolamine <=> 1-Alkenyl-2-acylglycerol + CDP-ethanolamine(1-) in the cytosol. R07384, encoded by g.3102.peg.3074.
- N-Acetyl-beta-D-mannosaminyl-1,4-N-acetyl-D- glucosaminyldiphosphoundecaprenol + 45 CDPglycerol <=> 45 CMP + 45 proton + Prenol-45n teichoic acid in the cytosol. CDP-glycerol polyglycerophosphate glycerophosphotransferase, encoded by unknown gene and g.3102.peg.2443.
- 45 D-alanine + 45 ATP + Prenol-45n teichoic acid => 45 AMP + 45 Water + 45 Diphosphate + Prenol-45n teichoic acid-alanine substituted in the cytosol. D-alanine-polyphosphoribitol ligase, encoded by unknown gene.
- Peptidoglycan polymer (n-1 subunits) + Prenol-45n teichoic acid-alanine substituted <=> glycerol teichoic acid (n=45), linked, D-ala substituted + Undecaprenyl phosphate in the cytosol. Teichoic acid D-alanine substituted export, encoded by unknown gene.
- UDP-N-acetyl-alpha-D-glucosamine(2-) + Undecaprenyl phosphate => UMP + Undecaprenyl diphospho N-acetyl-glucosamine in the cytosol. UDP-N-acetylglucosamine:undecaprenylphosphate N-acetylglucosamine -1-phosphate transferase, encoded by unknown gene.
- Water + 30 UDP-N-acetyl-D-galactosamine(2-) + 30 UDPglucose <=> minor teichoic acid (acetylgalactosamine glucose phosphate, n=30) + 30 UDP + 30 UMP in the cytosol. Minor teichoic acid synthesis (n=30), encoded by unknown gene.
- UDP-N-acetylmuramoyl-L-alanyl-gamma-D-glutamyl-L-lysyl-D-alanyl-D-alanine + Undecaprenyl phosphate => Undecaprenyl-diphospho-N-acetylmuramoyl-L-alanyl-gamma-D-glutamyl-L-lysyl-D-alanyl-D-alanine + UMP in the cytosol. phospho-N-acetylmuramoyl-pentapeptide-transferase (gamma-glutamate) (EC 2.7.8.13), encoded by g.3102.peg.3074.
- Undecaprenyl-diphospho-N-acetylmuramoyl-L-alanyl-gamma-D-glutamyl-L-lysyl-D-alanyl-D-alanine + UDP-N-acetyl-alpha-D-glucosamine(2-) => proton + Undecaprenyl-diphospho-N-acetylmuramoyl-(N-acetylglucosamine)-L-alanyl-gamma-D-glutamyl-L-lysyl-D-alanyl-D-alanine + UDP in the cytosol. UDP-N-acetylglucosamine-N-acetylmuramyl-(pentapeptide)pyrophosphoryl-undecaprenol N-acetylglucosamine transferase (EC 2.4.1.227), encoded by g.3102.peg.457.
- ATP + Ammonium + Undecaprenyl-diphospho-N-acetylmuramoyl-(N-acetylglucosamine)-L-alanyl-gamma-D-glutamyl-L-lysyl-D-alanyl-D-alanine => ADP + proton + hydrogenphosphate + Undecaprenyl-diphospho-N-acetylmuramoyl-(N-acetylglucosamine)-L-alanyl-D-isoglutaminyl-L-lysyl-D-alanyl-D-alanine in the cytosol. glutamine synthetase (uaaGgla) (EC 6.3.1.2, 6.3.5.-), encoded by g.3102.peg.2571.
- Undecaprenyl phosphate + UDP-N-acetylmuramoyl-L-alanyl-D-glutamyl-meso-2,6-diaminopimeloyl-D-alanyl-D-alanine => Undecaprenyl-diphospho-N-acetylmuramoyl-L-alanyl-D-glutamyl-meso-2,6-diaminopimeloyl-D-alanyl-D-alanine + UMP in the cytosol. phospho-N-acetylmuramoyl-pentapeptide-transferase (meso-2,6-diaminopimelate) (EC 2.7.8.13), encoded by g.3102.peg.3074.
- UDP-N-acetyl-alpha-D-glucosamine(2-) + Undecaprenyl-diphospho-N-acetylmuramoyl-L-alanyl-D-glutamyl-meso-2,6-diaminopimeloyl-D-alanyl-D-alanine => proton + Undecaprenyl-diphospho-N-acetylmuramoyl-(N-acetylglucosamine)-L-ala-D-glu-meso-2,6-diaminopimeloyl-D-ala-D-ala + UDP in the cytosol. UDP-N-acetylglucosamine-N-acetylmuramyl-(pentapeptide)pyrophosphoryl-undecaprenol N-acetylglucosamine transferase (EC 2.4.1.227), encoded by g.3102.peg.457.
- ATP + Ammonium + Undecaprenyl-diphospho-N-acetylmuramoyl-(N-acetylglucosamine)-L-ala-D-glu-meso-2,6-diaminopimeloyl-D-ala-D-ala => ADP + proton + hydrogenphosphate + Undecaprenyl-diphospho-N-acetylmuramoyl-(N-acetylglucosamine)-L-alanyl-D-glutaminyl-meso-2,6-diaminopimeloyl-D-alanyl-D-alanine in the cytosol. glutamine synthetase (uaagmda) (EC 6.3.1.2), encoded by g.3102.peg.2571.
- Peptidoglycan polymer (n-1 subunits) + proton + Undecaprenyl-diphospho-N-acetylmuramoyl-(N-acetylglucosamine)-L-ala-D-glu-meso-2,6-diaminopimeloyl-D-ala-D-ala => Peptidoglycan polymer (n subunits) + carbon dioxide + Undecaprenyl diphosphate in the cytosol. Peptidoglycan subunit synthesis, encoded by g.3102.peg.2976 or g.3102.peg.1812.
- Water + Undecaprenyl diphosphate => proton + hydrogenphosphate + Undecaprenyl phosphate in the cytosol. undecaprenyl-diphosphatase, encoded by g.3102.peg.1621.
- Peptidoglycan polymer (n-1 subunits) + Prenol-45n teichoic acid-glucose substituted <=> glycerol teichoic acid (n=45), linked, glucose substituted + Undecaprenyl phosphate in the cytosol. Teichoic acid glucose substituted export, encoded by unknown gene.
- Peptidoglycan polymer (n-1 subunits) + Prenol-45n teichoic acid <=> glycerol teichoic acid (n=45), linked, unsubstituted + Undecaprenyl phosphate in the cytosol. Teichoic acid unsubstituted export, encoded by unknown gene.
- Prenol-45n teichoic acid + 45 UDPglucose <=> 45 proton + Prenol-45n teichoic acid-glucose substituted + 45 UDP in the cytosol. Polyglycerol-phosphate alpha-glucosyltransferase, encoded by unknown gene.
- Ethanolamine => acetaldehyde + Ammonium in the cytosol. Ethanolamine ammonia-lyase (EC 4.3.1.7), encoded by g.3102.peg.2342 or g.3102.peg.2416 or g.3102.peg.645.
- Ethanolamine + hydrogenphosphate => (2-Aminoethyl)phosphonate + Hydrogen peroxide in the cytosol. Ethanolamine phosphorylase, encoded by g.3102.peg.2422.
- Acetyl-CoA + D-Glucosamine 1-phosphate => N-Acetyl-D-glucosamine 1-phosphate + Coenzyme A + proton in the cytosol. glucosamine-1-phosphate N-acetyltransferase (EC 2.3.1.157, 2.3.1.4), encoded by 717962.3.peg.3257.
- ATP + Ammonium + Undecaprenyl-diphospho-N-acetylmuramoyl-(N-acetylglucosamine)-L-alanyl-D-glutamyl-L-lysyl-D-alanyl-D-alanine => ADP + proton + hydrogenphosphate + Undecaprenyl-diphospho-N-acetylmuramoyl-(N-acetylglucosamine)-L-alanyl-D-glutaminyl-L-lysyl-D-alanyl-D-alanine in the cytosol. glutamine synthetase (uaaAgld) (EC 6.3.1.2), encoded by g.3102.peg.2571.
- Glycerol 3-phosphate + fa6coa,Iso-C16:0 CoA Isohexadecanoyl-CoA <=> 1-hexadecanoyl-sn-glycerol 3-phosphate + Coenzyme A in the cytosol. Hexadecanoyl(palmitoyl)-glycerol-3-phosphate O-acyltransferase, encoded by g.3102.peg.611 and g.3102.peg.185.
- 1,2-Diisoheptadecanoyl-sn-glycerol + UDPglucose <=> proton + Monoglucosyl-1,2 diisoheptadecanoylglycerol + UDP in the cytosol. isoheptadecanoyl-UDP-glucosyltransferase (monoglucosyl), encoded by unknown gene.
- Monoglucosyl-1,2 diisoheptadecanoylglycerol + UDPglucose <=> Diglucosyl-1,2 diisoheptadecanoylglycerol + proton + UDP in the cytosol. isoheptadecanoyl-UDP-glucosyltransferase (diglucosyl), encoded by unknown gene.
- 24 CDPglycerol + Diglucosyl-1,2 diisoheptadecanoylglycerol <=> 24 CMP + 24 proton + Isoheptadecanoyllipoteichoic acid (n=24), linked, unsubstituted in the cytosol. isoheptadecanoyl-lipoteichoic acid synthesis (n=24), linked, unsubstituted, encoded by unknown gene.
- Isoheptadecanoyllipoteichoic acid (n=24), linked, unsubstituted + 24 UDPglucose <=> 24 proton + Isoheptadecanoyllipoteichoic acid (n=24), linked, glucose substituted + 24 UDP in the cytosol. Isoheptadecanoyl-lipoteichoic acid synthesis n=24 linked glucose substituted, encoded by unknown gene.
- 24 D-alanine + 24 ATP + Isoheptadecanoyllipoteichoic acid (n=24), linked, unsubstituted => 24 AMP + 24 Water + Isoheptadecanoyllipoteichoic acid (n=24), linked, D-alanine substituted + 24 Diphosphate in the cytosol. Isoheptadecanoyl-lipoteichoic acid synthesis n=24 unlinked D-alanine substituted, encoded by unknown gene.
- Isoheptadecanoyllipoteichoic acid (n=24), linked, unsubstituted + 24 UDP-N-acetyl-alpha-D-glucosamine(2-) <=> 24 proton + Isoheptadecanoyllipoteichoic acid (n=24), linked, N-acetyl-D-glucosamine + 24 UDP in the cytosol. isoheptadecanoyl-lipoteichoic acid synthesis (n=24), linked, N-acetylglucosamine substituted, encoded by unknown gene.
- D-Glucosamine 1-phosphate <=> D-Glucosamine 6-phosphate in the cytosol. phosphoglucosamine mutase (EC 5.4.2.10), encoded by 717962.3.peg.2251.
- Glycerol 3-phosphate + Stearoyl-CoA (n-C18:0CoA) => 1-octadecanoyl-sn-glycerol 3-phosphate + Coenzyme A in the cytosol. Stearoyl-glycerol-3-phosphate O-acyltransferase, encoded by g.3102.peg.611 and g.3102.peg.185.
- 1,2-Diacyl-sn-glycerol (dioctadecanoyl, n-C18:0) + UDPglucose => proton + Monoglucosyl-1,2 distearoylglycerol + UDP in the cytosol. Stearoyl-UDP-glucosyltransferase monoglucosyl, encoded by unknown gene.
- Monoglucosyl-1,2 distearoylglycerol + UDPglucose => Diglucosyl-1,2 distearoylglycerol + proton + UDP in the cytosol. Stearoyl-UDP-glucosyltransferase diglucosyl, encoded by unknown gene.
- 24 CDPglycerol + Diglucosyl-1,2 distearoylglycerol <=> 24 CMP + 24 proton + Stearoyllipoteichoic acid (n=24), linked, unsubstituted in the cytosol. stearoyl-lipoteichoic acid synthesis (n=24), linked, unsubstituted, encoded by unknown gene.
- Stearoyllipoteichoic acid (n=24), linked, unsubstituted + 24 UDPglucose <=> 24 proton + Stearoyllipoteichoic acid (n=24), linked, glucose substituted + 24 UDP in the cytosol. Stearoyl-lipoteichoic acsd synthesis n=24 linked glucose substituted, encoded by unknown gene.
- 24 D-alanine + 24 ATP + Stearoyllipoteichoic acid (n=24), linked, unsubstituted => 24 AMP + 24 Water + 24 Diphosphate + Stearoyllipoteichoic acid (n=24), linked, D-alanine substituted in the cytosol. Stearoyl-lipoteichoic acid synthesis n=24 unlinked D-alanine substituted, encoded by unknown gene.
- Stearoyllipoteichoic acid (n=24), linked, unsubstituted + 24 UDP-N-acetyl-alpha-D-glucosamine(2-) <=> 24 proton + Stearoyllipoteichoic acid (n=24), linked, N-acetyl-D-glucosamine + 24 UDP in the cytosol. stearoyl-lipoteichoic acid synthesis (n=24), linked, N-acetylglucosamine substituted, encoded by unknown gene.
- Glycerol 3-phosphate + Tetradecanoyl-CoA (n-C14:0CoA) <=> 1-tetradecanoyl-sn-glycerol 3-phosphate + Coenzyme A in the cytosol. Tetradecanoyl-CoA(myristoyl)-glycerol-3-phosphate O-acyltransferase, encoded by g.3102.peg.185 and g.3102.peg.611.
- dTDP-4-dehydro-6-deoxy-alpha-D-glucose(2-) => dTDP-4-dehydro-6-deoxy-L-mannose(2-) in the cytosol. DTDP-4-Dehydrorhamnose 3, 5-Epimerase (EC 5.1.3.13), encoded by g.3102.peg.1320.
- 24 CDPglycerol + Diglucosyl-1,2 dianteisoheptadecanoylglycerol <=> Anteisoheptadecanoyllipoteichoic acid (n=24), linked, unsubstituted + 24 CMP + 24 proton in the cytosol. anteisoheptadecanoyl-lipoteichoic acid synthesis (n=24), linked, unsubstituted, encoded by unknown gene.
- Anteisoheptadecanoyllipoteichoic acid (n=24), linked, unsubstituted + 24 UDPglucose <=> Anteisoheptadecanoyllipoteichoic acid (n=24), linked, glucose substituted + 24 proton + 24 UDP in the cytosol. Anteisoheptadecanoyl-lipoteichoic acid synthesis n=24 linked glucose substituted, encoded by unknown gene.
- Anteisoheptadecanoyllipoteichoic acid (n=24), linked, unsubstituted + 24 D-alanine + 24 ATP => Anteisoheptadecanoyllipoteichoic acid (n=24), linked, D-alanine substituted + 24 AMP + 24 Water + 24 Diphosphate in the cytosol. Anteisoheptadecanoyl-lipoteichoic acid synthesis n=24 unlinked D-alanine substituted, encoded by unknown gene.
- Anteisoheptadecanoyllipoteichoic acid (n=24), linked, unsubstituted + 24 UDP-N-acetyl-alpha-D-glucosamine(2-) <=> Anteisoheptadecanoyllipoteichoic acid (n=24), linked, N-acetyl-D-glucosamine + 24 proton + 24 UDP in the cytosol. anteisoheptadecanoyl-lipoteichoic acid synthesis (n=24), linked, N-acetylglucosamine substituted, encoded by unknown gene.
- proton + Nicotinamide adenine dinucleotide phosphate - reduced + UDP-N-acetyl-3-O-(1-carboxyvinyl)-D-glucosamine => Nicotinamide adenine dinucleotide phosphate + UDP-N-acetylmuramate in the cytosol. UDP-N-acetylenolpyruvoylglucosamine reductase (EC 1.3.1.98), encoded by g.3102.peg.935.
- L-alanine + ATP + UDP-N-acetylmuramate => ADP + proton + hydrogenphosphate + UDP-N-acetylmuramoyl-L-alanine in the cytosol. UDP-N-acetylmuramoyl-L-alanine synthetase (EC 6.3.2.8), encoded by g.3102.peg.883.
- ATP + D-Glutamate + UDP-N-acetylmuramoyl-L-alanine => ADP + proton + hydrogenphosphate + UDP-N-acetylmuramoyl-L-alanyl-D-glutamate in the cytosol. UDP-N-acetylmuramoyl-L-alanyl-D-glutamate synthetase (EC 6.3.2.9), encoded by g.3102.peg.1465.
- meso-2,6-Diaminoheptanedioate + ATP + UDP-N-acetylmuramoyl-L-alanyl-D-glutamate => ADP + proton + hydrogenphosphate + UDP-N-acetylmuramoyl-L-alanyl-D-gamma-glutamyl-meso-2,6-diaminopimelate in the cytosol. UDP-N-acetylmuramoyl-L-alanyl-D-glutamyl-meso-2,6-diaminopimelate synthetase (EC 6.3.2.13), encoded by g.3102.peg.338 or g.3102.peg.316.
- D-Alanyl-D-alanine + ATP + UDP-N-acetylmuramoyl-L-alanyl-D-gamma-glutamyl-meso-2,6-diaminopimelate => ADP + proton + hydrogenphosphate + UDP-N-acetylmuramoyl-L-alanyl-D-glutamyl-meso-2,6-diaminopimeloyl-D-alanyl-D-alanine in the cytosol. UDP-N-acetylmuramoyl-L-alanyl-D-glutamyl-meso-2,6-diaminopimeloyl-D-alanyl-D-alanine synthetase (EC 6.3.2.10), encoded by g.3102.peg.2060.
- Farnesyl diphosphate + 8 Isopentenyl diphosphate => 8 Diphosphate + Undecaprenyl diphosphate in the cytosol. Undecaprenyl diphosphate synthase (EC 2.5.1, 2.5.1.31, 2.5.1.), encoded by g.3102.peg.2997.
- 2-Octaprenyl-6-methoxy-1,4-benzoquinone + S-Adenosyl-L-methionine => 2-Octaprenyl-3-methyl-6-methoxy-1,4-benzoquinone + S-Adenosyl-L-homocysteine + proton in the cytosol. URFGTT (EC 2.1.1.163, 2.1.1.201), encoded by g.3102.peg.3058.

Genes: g.3102.peg.3074, g.3102.peg.2443, g.3102.peg.2342, g.3102.peg.2416, g.3102.peg.645, g.3102.peg.2422, 717962.3.peg.3257, g.3102.peg.2571, g.3102.peg.611, g.3102.peg.185, g.3102.peg.2976, g.3102.peg.1812, 717962.3.peg.2251, g.3102.peg.1320, g.3102.peg.338, g.3102.peg.316, g.3102.peg.457, g.3102.peg.1465, g.3102.peg.883, g.3102.peg.935, g.3102.peg.1621, g.3102.peg.2997, g.3102.peg.2060, g.3102.peg.3058

Subsystem: Cell wall biosynthesis